pyruvate fermentation to ethanol I in an organism or community that the file does not name
Subsystem of SRR22360830_bin.22 (ParkinsonLab/Chicken_microbiome), a genome-scale metabolic model of an organism or community that the file does not name. It holds 17 reactions and 2 genes.
The model file names no subsystems; reactions are grouped by the subsystem or pathway that their identifiers have in BiGG, VMH, KEGG or MetaCyc, so a group may be only a fragment of its pathway.

reaction | equation | compartment | EC | gene rule | PMID
Ethanol:NAD+ oxidoreductase | NAD + Ethanol <-> H+ + NADH + Acetaldehyde | cytosol | 1.1.1.1 | k141_3613_2393_1254 | -
Glycerol:NAD+ oxidoreductase | NAD + Glycerol <-> H+ + NADH + D-Glyceraldehyde | cytosol | 1.1.1.1 | k141_3613_2393_1254 | -
Retinol:NAD+ oxidoreductase | NAD + Retinol <-> H+ + NADH + Retinal | cytosol | 1.1.1.1 | k141_3613_2393_1254 | -
Propane-1,3-diol:NAD+ 1-oxidoreductase | H+ + NADH + Propanal <-> NAD + Optal | cytosol | 1.1.1.202 | k141_3613_2396_1254 | -
Phenylethylalcohol:NAD+ oxidoreductase | NAD + 2-phenylethanol <-> H+ + NADH + alpha-Tolualdehyde | cytosol | 1.1.1.1 | k141_3613_2393_1254 | -
4-Hydroxyphenylethanol:NAD+ oxidoreductase | NAD + Tyrosol <-> H+ + NADH + 4-Hydroxyphenylacetaldehyde | cytosol | 1.1.1.1 | k141_3613_2393_1254 | -
rxn03282 | NAD + 5beta-Cholestane-3alpha,7alpha,26-triol <-> H+ + NADH + 3alpha,7alpha-Dihydroxy-5beta-cholestan-26-al | cytosol | 1.1.1.1 | k141_3613_2393_1254 | -
3,4-Dihydroxyphenylethyleneglycol:NAD+ oxidoreductase | NAD + 3,4-Dihydroxyphenylethyleneglycol <-> H+ + NADH + 3,4-Dihydroxymandelaldehyde | cytosol | 1.1.1.1 | k141_3613_2393_1254 | -
3-Methylbutanol:NAD(P) oxidoreductase | NAD + Isoamyl alcohol <-> H+ + NADH + 3-Methylbutanal | cytosol | 1.1.1.1 | k141_3613_2393_1254 | -
1-hydroxymethylnaphthalene:NAD+ oxidoreductase | NAD + 1-Naphthalenemethanol <-> H+ + NADH + 1-Naphthaldehyde | cytosol | 1.1.1.1 | k141_3613_2393_1254 | -
(2-naphthyl)methanol:NAD+ oxidoreductase | NAD + (2-Naphthyl)methanol <-> H+ + NADH + 2-Naphthaldehyde | cytosol | 1.1.1.1 | k141_3613_2393_1254 | -
Trichloroethanol:NAD+ oxidoreductase | H+ + NADH + Chloral hydrate -> H2O + NAD + Trichloroethanol | cytosol | 1.1.1.1 | k141_3613_2393_1254 | -
alcophosphamide:NAD+ oxidoreductase | H+ + NADH + Aldophosphamide <-> NAD + Alcophosphamide | cytosol | 1.1.1.1 | k141_3613_2393_1254 | -
2-phenyl-1,3-propanediol monocarbamate:NAD+ oxidoreductase | NAD + 2-Phenyl-1,3-propanediol monocarbamate <-> H+ + NADH + 3-Carbamoyl-2-phenylpropionaldehyde | cytosol | 1.1.1.1 | k141_3613_2393_1254 | -
4-hydroxy-5-phenyltetrahydro-1,3-oxazin-2-one:NAD+ oxidoreductase | NAD + 4-Hydroxy-5-phenyltetrahydro-1,3-oxazin-2-one <-> H+ + NADH + 5-Phenyl-1,3-oxazinane-2,4-dione | cytosol | 1.1.1.1 | k141_3613_2393_1254 | -
trans-3-Chloro-2-propene-1-ol:NAD+ oxidoreductase | NAD + trans-3-Chloro-2-propene-1-ol <-> H+ + NADH + 3-Chloroallyl aldehyde | cytosol | 1.1.1.1 | k141_3613_2393_1254 | -
cis-3-Chloro-2-propene-1-ol:NAD+ oxidoreductase | NAD + cis-3-Chloro-2-propene-1-ol <-> H+ + NADH + cis-3-Chloroallyl aldehyde | cytosol | 1.1.1.1 | k141_3613_2393_1254 | -

Genes: k141_3613_2393_1254, k141_3613_2396_1254